One subsystem of Model Exported from COBRA Toolbox (segrelab/Prochlorococcus_Model), a genome-scale metabolic model of Prochlorococcus marinus subsp. pastoris str. CCMP1986: 21 reactions.

1. Fake Amino Sugars Transport
   Amino sugars pool [cytoplasm] <=> Amino sugars pool [extracellular]

2. Fake Amino Acids Transport
   Amino Acid Pool biomass precursor [cytoplasm] <=> amino acid pool e [extracellular]

3. Fake A35bp Transport
   Adenosine 3_5-bisphosphate [cytoplasm] <=> Adenosine 3_5-bisphosphate [extracellular]

4. Fake acp Transport
   Acyl-carrier protein [cytoplasm] <=> Acyl-carrier protein [extracellular]

5. Fake Apo acp Transport
   Apo-(acyl-carrier-protein) [cytoplasm] <=> Apo-(acyl-carrier-protein) [extracellular]

6. Fake Thioredoxin Transport
   Thioredoxin [cytoplasm] <=> Thioredoxin [extracellular]

7. Fake Free fatty acids Transport
   Free fatty acids [cytoplasm] <=> Free fatty acids [extracellular]

8. Fake 7_Aminomethyl_7_carbaguanine Transport
   7-Aminomethyl-7-carbaguanine [cytoplasm] <=> 7-Aminomethyl-7-carbaguanine [extracellular]

9. Fake Artificial_protein Transport
   Artificial Protein biomass precursor [cytoplasm] <=> Artificial Protein biomass precursor [extracellular]

10. Vitamin B12 Transport
   Cobamide coenzyme [cytoplasm] <=> Cobamide coenzyme [extracellular]

11. Fake FAD Transport
   FAD [cytoplasm] <=> FAD [extracellular]

12. Glycolaldehyde Transport
   Glycolaldehyde [cytoplasm] <=> Glycolaldehyde [extracellular]

13. Fake Lipoylprotein Transport
   Lipoylprotein [cytoplasm] <=> Lipoylprotein [extracellular]

14. Fake Menaquinone Transport
   Menaquinone [cytoplasm] <=> Menaquinone [extracellular]

15. Methanol Transport
   Methanol [cytoplasm] <=> Methanol [extracellular]

16. Fake Nicotinate Transport
   Nicotinate [cytoplasm] <=> Nicotinate [extracellular]

17. Fake S-Adenosyl-4-methylthio-2-oxobutanoate Release
   S-Adenosyl-4-methylthio-2-oxobutanoate [cytoplasm] <=> S-Adenosyl-4-methylthio-2-oxobutanoate [extracellular]

18. FakeS_Methyl_5_thio_D_ribose Release
   S-Methyl-5-thio-D-ribose [cytoplasm] <=> S-Methyl-5-thio-D-ribose [extracellular]

19. Fake THF polyglutamate Transport
   THF-polyglutamate [cytoplasm] <=> THF-polyglutamate [extracellular]

20. Fake Thiamin diphosphate Transport
   Thiamin diphosphate [cytoplasm] <=> Thiamin diphosphate [extracellular]

21. Fake tRNA Transport
   tRNA [cytoplasm] <=> tRNA [extracellular]

Subsystem: Fake Transport Reaction